A KEGG organism pathway
Organism: Bdellovibrio bacteriovorus 109J (Prokaryotes > Bacteria > Bdellovibrionota > Bdellovibrio)
Derived from the reference map by orthology, which does not show that the pathway is active here.

Reactions:
* Palmitoyl-CoA => Hexadecanoic acid. Palmitoyl-CoA + H2O <=> CoA + Hexadecanoic acid (R01274, EC 3.1.2.2, 3.1.2.-). Catalysed by acyl-CoA thioesterase I: EP01_13670.
* Stearoyl-CoA => Oleoyl-CoA. Stearoyl-CoA + 2 Ferrocytochrome b5 + Oxygen + 2 H+ <=> Oleoyl-CoA + 2 Ferricytochrome b5 + 2 H2O (R02222, EC 1.14.19.1). Catalysed by stearoyl-CoA desaturase (Delta-9 desaturase): EP01_00655.
* Palmitoyl-CoA => Palmitoleoyl-CoA. Palmitoyl-CoA + 2 Ferrocytochrome b5 + Oxygen + 2 H+ <=> Palmitoleoyl-CoA + 2 Ferricytochrome b5 + 2 H2O (R12173, EC 1.14.19.1). Catalysed by stearoyl-CoA desaturase (Delta-9 desaturase): EP01_00655.

The pathway described above: Biosynthesis of unsaturated fatty acids - Bdellovibrio bacteriovorus 109J
KEGG pathway bbac01040
Class: Metabolism > Lipid metabolism
